One subsystem of Model Exported from COBRA Toolbox (emilpaulitz/PCM), a genome-scale metabolic model of an organism or community that the file does not name: 11 reactions and 6 genes.

1. L-tyrosine:2-oxoglutarate aminotransferase, EC 2.6.1.1, 2.6.1.9
   alpha-Ketoglutarate, 2-Oxoglutarate + H+, proton + L-Tyrosine + 0.00417876 prot_P0DI07 -> Glutamate + 3-(4-Hydroxyphenyl)pyruvate  (chloroplast)
   Genes: At1g71920

2. L-tyrosine:2-oxoglutarate aminotransferase (reversible), EC 2.6.1.1, 2.6.1.9
   Glutamate + 3-(4-Hydroxyphenyl)pyruvate + 0.0225682 prot_P0DI07 -> alpha-Ketoglutarate, 2-Oxoglutarate + H+, proton + L-Tyrosine  (chloroplast)
   Genes: At1g71920

3. L-tyrosine:2-oxoglutarate aminotransferase, EC 2.6.1.1, 2.6.1.9
   alpha-Ketoglutarate, 2-Oxoglutarate + H+, proton + L-Tyrosine + 0.00456989 prot_Q9SIE1 -> Glutamate + 3-(4-Hydroxyphenyl)pyruvate  (chloroplast)
   Genes: At2g22250

4. L-tyrosine:2-oxoglutarate aminotransferase (reversible), EC 2.6.1.1, 2.6.1.9
   Glutamate + 3-(4-Hydroxyphenyl)pyruvate + 0.0246806 prot_Q9SIE1 -> alpha-Ketoglutarate, 2-Oxoglutarate + H+, proton + L-Tyrosine  (chloroplast)
   Genes: At2g22250

5. L-tyrosine:2-oxoglutarate aminotransferase, EC 2.6.1.1, 2.6.1.9
   alpha-Ketoglutarate, 2-Oxoglutarate + H+, proton + L-Tyrosine + 0.00446514 prot_P46248 -> Glutamate + 3-(4-Hydroxyphenyl)pyruvate  (chloroplast)
   Genes: At4g31990

6. L-tyrosine:2-oxoglutarate aminotransferase (reversible), EC 2.6.1.1, 2.6.1.9
   Glutamate + 3-(4-Hydroxyphenyl)pyruvate + 0.0241149 prot_P46248 -> alpha-Ketoglutarate, 2-Oxoglutarate + H+, proton + L-Tyrosine  (chloroplast)
   Genes: At4g31990

7. L-tyrosine:2-oxoglutarate aminotransferase, EC 2.6.1.1, 2.6.1.9
   alpha-Ketoglutarate, 2-Oxoglutarate + H+, proton + L-Tyrosine + 0.00417876 prot_B9DHD3 -> Glutamate + 3-(4-Hydroxyphenyl)pyruvate  (chloroplast)
   Genes: At5g10330

8. L-tyrosine:2-oxoglutarate aminotransferase (reversible), EC 2.6.1.1, 2.6.1.9
   Glutamate + 3-(4-Hydroxyphenyl)pyruvate + 0.0225682 prot_B9DHD3 -> alpha-Ketoglutarate, 2-Oxoglutarate + H+, proton + L-Tyrosine  (chloroplast)
   Genes: At5g10330

9. L-tyrosine:2-oxoglutarate aminotransferase, EC 2.6.1.1, 2.6.1.9
   alpha-Ketoglutarate, 2-Oxoglutarate + H+, proton + L-Tyrosine + 0.00438656 prot_P46644 -> Glutamate + 3-(4-Hydroxyphenyl)pyruvate  (chloroplast)
   Genes: At5g11520

10. L-tyrosine:2-oxoglutarate aminotransferase (reversible), EC 2.6.1.1, 2.6.1.9
   Glutamate + 3-(4-Hydroxyphenyl)pyruvate + 0.0236905 prot_P46644 -> alpha-Ketoglutarate, 2-Oxoglutarate + H+, proton + L-Tyrosine  (chloroplast)
   Genes: At5g11520

11. 4-hydroxyphenylpyruvate:oxygen oxidoreductase (hydroxylating,decarboxylating); 1.13.11.27
   O2, oxygen + 3-(4-Hydroxyphenyl)pyruvate + 7.53333 prot_P93836 -> Homogentisate + CO2, carbon dioxide  (chloroplast)
   Genes: At1g06570

Subsystem: MetaCyc:L-tyrosine degradation I